Exchange and demand reactions in Acidovorax sp. CF316
Subsystem of 1144317.0 (lanl/friendlyNets), a genome-scale metabolic model of Acidovorax sp. CF316. It holds 116 reactions.

Boundary reactions, extracellular space, both ways: H+; Fumarate; Nitrite; Succinate; L-methionine R-oxide; Pb; L-alanylglycine; ala-L-Thr-L; PPi; ala-L-glu-L; Salicin; Cd2+; Cbl; GLUM; D-Fructose; Glycerol-3-phosphate; H2O; Urea; Ca2+; Cu2+; L-Leucine; D-Mannitol; Cys-Gly; NH3; Ni2+; hexanesulfonate; Maltose; K+; Gly-Met; Phosphate; L-Methionine; L-Histidine; ala-L-asp-L; Sucrose; ethanesulfonate; Dulcose; Taurine; Gly-Phe; Spermidine; D-Methionine; N-Acetyl-D-glucosamine; Gly-Cys; Ursin; Putrescine; XAN; Gly-Gln; Allantoin; L-Arabinose; Amylotriose; Citrate; fe3; Sorbitol; Cytosine; L-Aspartate; D-Mannose; Thiamin; Fe2+; L-Glutamate; Isethionate; butanesulfonate; BET; Zn2+; Gly-Tyr; Sulfate; L-Proline; Phosphonate; Co2+; L-Methionine S-oxide; Cl-; Hg2+; Ala-Leu; D-Malate; gly-asp-L; D-Glucose; Fe(III)dicitrate; Nitrate; Na+; TRHL; D-Ribose; Sulfoacetate; gly-pro-L; Mg; H2S2O3; Maltohexaose; Gly-Leu; L-Isoleucine; Vitamin B12; gly-glu-L; methanesulfonate; Ala-Gln; Uracil; L-Glutamine; met-L-ala-L; L-Valine; gly-asn-L; Thymine; Ala-His; L-Malate; CELB; L-Lysine; tungstate; Glycerol; Ciliatine; Calomide; Ala-Ala; Arsenite; O2; CO2; Enterobactin; Fe-enterochlin.
Boundary reactions, cytosol, leaves the system: S-Adenosyl-4-methylthio-2-oxobutanoate; Biomass; glycogen(n-1).
Boundary reactions, extracellular space, enters the system: Mn2+; BIOT; 1,2-Diacyl-sn-glycerol dioctadecanoyl.